Butanoate metabolism in an organism or community that the file does not name
Subsystem of Anaerotruncus_SEED_model (itsamit/BovineGut), a genome-scale metabolic model of an organism or community that the file does not name. It holds 3 reactions and 6 genes.
The model file names no subsystems; reactions are grouped by the subsystem or pathway that their identifiers have in BiGG, VMH, KEGG or MetaCyc, so a group may be only a fragment of its pathway.

1. Acetoin racemase (rxn02115_c0), EC 5.1.2.4
   ACTN ⇌ (S)-Acetoin  (cytosol_0)
   Genes: fig|6666666.1104744.peg.3192

2. rxn02527 (rxn02527_c0), EC 1.1.1.-
   NADH + H+ + Butanal ⇌ NAD + n-Butanol  (cytosol_0)
   Genes: unknown gene and (fig|6666666.1104744.peg.1762)

3. Acetoacetate:CoA ligase (AMP-forming) (rxn00988_c0), EC 6.2.1.16
   ATP + CoA + Acetoacetate → PPi + AMP + H+ + Acetoacetyl-CoA  (cytosol_0)
   Genes: unknown gene and (fig|6666666.1104744.peg.1270 or fig|6666666.1104744.peg.1131 or fig|6666666.1104744.peg.945 or fig|6666666.1104744.peg.3146)